One subsystem of GCA_013009555.1 (dienerlab/2026_strain_course), a genome-scale metabolic model of an organism or community that the file does not name: 3 reactions and 4 genes.

1. ATP phosphohydrolase (protein-secreting), EC 7.1.2.2
   H2O + ATP => H+ + Phosphate + ADP  (cytosol)
   Genes: CP046176_1_1831 or CP046176_1_2532 or CP046176_1_2521 or CP046176_1_3762

2. F(1)-ATPase, EC 7.1.2.2
   Phosphate [cytosol] + ADP [cytosol] + 4 H+ [extracellular space] => 3 H+ [cytosol] + H2O [cytosol] + ATP [cytosol]
   Genes: CP046176_1_1831 or CP046176_1_2532

3. ATP synthase (three protons for one ATP), EC 7.1.2.2
   2 H+ [cytosol] + H2O [cytosol] + ATP [cytosol] => Phosphate [cytosol] + ADP [cytosol] + 3 H+ [extracellular space]
   Genes: CP046176_1_1831 or CP046176_1_2532

Genes: CP046176_1_1831, CP046176_1_2532, CP046176_1_2521, CP046176_1_3762

Subsystem: ATP biosynthesis